A KEGG organism pathway
Organism: Actinomyces slackii (Prokaryotes > Bacteria > Actinomycetota > Actinomyces) (part 1 of 2)
Projected from a reference pathway through KEGG orthologs, so not all of it need apply to this organism.

## Reaction sequence 1
1. Pyruvate <=> (S)-2-Acetolactate. (S)-2-Acetolactate + CO2 <=> 2 Pyruvate (R00226, EC 2.2.1.6). Catalysed by acetolactate synthase I/II/III large subunit: ilvB1 (NCTC11923_01304); acetolactate synthase I/III small subunit: ilvH (NCTC11923_01305).
2. (S)-2-Acetolactate <=> 3-Hydroxy-3-methyl-2-oxobutanoic acid (R05071, EC 1.1.1.86). Catalysed by ketol-acid reductoisomerase: ilvC (NCTC11923_01306).
3. 3-Hydroxy-3-methyl-2-oxobutanoic acid <=> (R)-2,3-Dihydroxy-3-methylbutanoate. (R)-2,3-Dihydroxy-3-methylbutanoate + NADP+ <=> 3-Hydroxy-3-methyl-2-oxobutanoic acid + NADPH + H+ (R04440, EC 1.1.1.86). Catalysed by ketol-acid reductoisomerase: ilvC.
Alternative to steps 2-3: (S)-2-Acetolactate => (R)-2,3-Dihydroxy-3-methylbutanoate. (R)-2,3-Dihydroxy-3-methylbutanoate + NADP+ <=> (S)-2-Acetolactate + NADPH + H+ (R04439, EC 1.1.1.86). Catalysed by ketol-acid reductoisomerase: ilvC.
4. (R)-2,3-Dihydroxy-3-methylbutanoate <=> 3-Methyl-2-oxobutanoic acid. (R)-2,3-Dihydroxy-3-methylbutanoate <=> 3-Methyl-2-oxobutanoic acid + H2O (R04441, EC 4.2.1.9). Catalysed by dihydroxy-acid dehydratase: ilvD (NCTC11923_00110).
5. 3-Methyl-2-oxobutanoic acid <=> L-Valine. L-Valine + 2-Oxoglutarate <=> 3-Methyl-2-oxobutanoic acid + L-Glutamate (R01214, EC 2.6.1.42). Catalysed by branched-chain amino acid aminotransferase: ilvE (NCTC11923_02389).
6. New starting compound: 2-Oxobutanoate <=> (S)-2-Aceto-2-hydroxybutanoate. Pyruvate + 2-Oxobutanoate <=> (S)-2-Aceto-2-hydroxybutanoate + CO2 (R08648, EC 2.2.1.6). Catalysed by acetolactate synthase I/II/III large subunit: ilvB1; acetolactate synthase I/III small subunit: ilvH.
7. (S)-2-Aceto-2-hydroxybutanoate <=> (R)-3-Hydroxy-3-methyl-2-oxopentanoate (R05069, EC 1.1.1.86). Catalysed by ketol-acid reductoisomerase: ilvC.
8. (R)-3-Hydroxy-3-methyl-2-oxopentanoate <=> (R)-2,3-Dihydroxy-3-methylpentanoate. (R)-2,3-Dihydroxy-3-methylpentanoate + NADP+ <=> (R)-3-Hydroxy-3-methyl-2-oxopentanoate + NADPH + H+ (R05068, EC 1.1.1.86). Catalysed by ketol-acid reductoisomerase: ilvC.
9. (R)-2,3-Dihydroxy-3-methylpentanoate <=> (S)-3-Methyl-2-oxopentanoic acid. (R)-2,3-Dihydroxy-3-methylpentanoate <=> (S)-3-Methyl-2-oxopentanoic acid + H2O (R05070, EC 4.2.1.9). Catalysed by dihydroxy-acid dehydratase: ilvD.
10. (S)-3-Methyl-2-oxopentanoic acid <=> L-Isoleucine. L-Isoleucine + 2-Oxoglutarate <=> (S)-3-Methyl-2-oxopentanoic acid + L-Glutamate (R02199, EC 2.6.1.42). Catalysed by branched-chain amino acid aminotransferase: ilvE.

## Reaction sequence 2
1. 5-Phospho-alpha-D-ribose 1-diphosphate <=> 1-(5-Phospho-D-ribosyl)-ATP. 1-(5-Phospho-D-ribosyl)-ATP + Diphosphate <=> ATP + 5-Phospho-alpha-D-ribose 1-diphosphate (R01071, EC 2.4.2.17). Catalysed by ATP phosphoribosyltransferase: hisG (NCTC11923_01925).
2. 1-(5-Phospho-D-ribosyl)-ATP <=> Phosphoribosyl-AMP. 1-(5-Phospho-D-ribosyl)-ATP + H2O <=> Phosphoribosyl-AMP + Diphosphate (R04035, EC 3.6.1.31). Catalysed by phosphoribosyl-ATP pyrophosphohydrolase: hisE (NCTC11923_01924).
3. Phosphoribosyl-AMP <=> 5-(5-Phospho-D-ribosylaminoformimino)-1-(5-phosphoribosyl)-imidazole-4-carboxamide. Phosphoribosyl-AMP + H2O <=> 5-(5-Phospho-D-ribosylaminoformimino)-1-(5-phosphoribosyl)-imidazole-4-carboxamide (R04037, EC 3.5.4.19). Catalysed by phosphoribosyl-AMP cyclohydrolase: NCTC11923_01774.
4. 5-(5-Phospho-D-ribosylaminoformimino)-1-(5-phosphoribosyl)-imidazole-4-carboxamide <=> N-(5'-Phospho-D-1'-ribulosylformimino)-5-amino-1-(5''-phospho-D-ribosyl)-4-imidazolecarboxamide (R04640, EC 5.3.1.16). Catalysed by phosphoribosyl isomerase A: priA_2 (NCTC11923_02168).
5. N-(5'-Phospho-D-1'-ribulosylformimino)-5-amino-1-(5''-phospho-D-ribosyl)-4-imidazolecarboxamide <=> D-erythro-1-(Imidazol-4-yl)glycerol 3-phosphate. N-(5'-Phospho-D-1'-ribulosylformimino)-5-amino-1-(5''-phospho-D-ribosyl)-4-imidazolecarboxamide + L-Glutamine <=> D-erythro-1-(Imidazol-4-yl)glycerol 3-phosphate + 1-(5'-Phosphoribosyl)-5-amino-4-imidazolecarboxamide + L-Glutamate (R04558, EC 4.3.2.10). Catalysed by imidazole glycerol-phosphate synthase subunit HisF: hisF (NCTC11923_01769); imidazole glycerol-phosphate synthase subunit HisH: hisH (NCTC11923_02169).
6. D-erythro-1-(Imidazol-4-yl)glycerol 3-phosphate <=> 3-(Imidazol-4-yl)-2-oxopropyl phosphate. D-erythro-1-(Imidazol-4-yl)glycerol 3-phosphate <=> 3-(Imidazol-4-yl)-2-oxopropyl phosphate + H2O (R03457, EC 4.2.1.19). Catalysed by imidazoleglycerol-phosphate dehydratase: hisB (NCTC11923_02172).
7. 3-(Imidazol-4-yl)-2-oxopropyl phosphate <=> L-Histidinol phosphate. L-Histidinol phosphate + 2-Oxoglutarate <=> 3-(Imidazol-4-yl)-2-oxopropyl phosphate + L-Glutamate (R03243, EC 2.6.1.9). Catalysed by histidinol-phosphate aminotransferase: pat (NCTC11923_00508), hisC (NCTC11923_02173).
8. L-Histidinol phosphate <=> L-Histidinol. L-Histidinol phosphate + H2O <=> L-Histidinol + Orthophosphate (R03013, EC 3.1.3.15). Catalysed by histidinol-phosphatase: hisN (NCTC11923_02498).
9. L-Histidinol <=> L-Histidinal. L-Histidinol + NAD+ <=> L-Histidinal + NADH + H+ (R03012, EC 1.1.1.23). Catalysed by histidinol dehydrogenase: hisD (NCTC11923_02186).
10. L-Histidinal <=> L-Histidine. L-Histidinal + H2O + NAD+ <=> L-Histidine + NADH + H+ (R01163, EC 1.1.1.23). Catalysed by histidinol dehydrogenase: hisD.

## Reaction sequence 3
1. D-Glyceraldehyde 3-phosphate + Pyruvate <=> 1-Deoxy-D-xylulose 5-phosphate. Pyruvate + D-Glyceraldehyde 3-phosphate <=> 1-Deoxy-D-xylulose 5-phosphate + CO2 (R05636, EC 2.2.1.7). Catalysed by 1-deoxy-D-xylulose-5-phosphate synthase: dxs (NCTC11923_02035).
2. 1-Deoxy-D-xylulose 5-phosphate <=> 2-C-Methyl-D-erythritol 4-phosphate. 2-C-Methyl-D-erythritol 4-phosphate + NADP+ <=> 1-Deoxy-D-xylulose 5-phosphate + NADPH + H+ (R05688, EC 1.1.1.267). Catalysed by 1-deoxy-D-xylulose-5-phosphate reductoisomerase: dxr (NCTC11923_02265).
3. 2-C-Methyl-D-erythritol 4-phosphate <=> 4-(Cytidine 5'-diphospho)-2-C-methyl-D-erythritol. 2-C-Methyl-D-erythritol 4-phosphate + CTP <=> 4-(Cytidine 5'-diphospho)-2-C-methyl-D-erythritol + Diphosphate (R05633, EC 2.7.7.60). Catalysed by 2-C-methyl-D-erythritol 4-phosphate cytidylyltransferase: ispD (NCTC11923_00779).
4. 4-(Cytidine 5'-diphospho)-2-C-methyl-D-erythritol <=> 2-Phospho-4-(cytidine 5'-diphospho)-2-C-methyl-D-erythritol. 4-(Cytidine 5'-diphospho)-2-C-methyl-D-erythritol + ATP <=> 2-Phospho-4-(cytidine 5'-diphospho)-2-C-methyl-D-erythritol + ADP (R05634, EC 2.7.1.148). Catalysed by 4-diphosphocytidyl-2-C-methyl-D-erythritol kinase: ispE (NCTC11923_00283).
5. 2-Phospho-4-(cytidine 5'-diphospho)-2-C-methyl-D-erythritol <=> 2-C-Methyl-D-erythritol 2,4-cyclodiphosphate. 2-Phospho-4-(cytidine 5'-diphospho)-2-C-methyl-D-erythritol <=> 2-C-Methyl-D-erythritol 2,4-cyclodiphosphate + CMP (R05637, EC 4.6.1.12). Catalysed by 2-C-methyl-D-erythritol 2,4-cyclodiphosphate synthase: ispF (NCTC11923_00176).
6. 2-C-Methyl-D-erythritol 2,4-cyclodiphosphate <=> 1-Hydroxy-2-methyl-2-butenyl 4-diphosphate. 2-C-Methyl-D-erythritol 2,4-cyclodiphosphate + 2 Reduced ferredoxin <=> 1-Hydroxy-2-methyl-2-butenyl 4-diphosphate + H2O + 2 Oxidized ferredoxin (R08689, EC 1.17.7.1). Catalysed by (E)-4-hydroxy-3-methylbut-2-enyl-diphosphate synthase: ispG (NCTC11923_02263). Alternatively: 1-Hydroxy-2-methyl-2-butenyl 4-diphosphate + H2O + Oxidized flavodoxin <=> 2-C-Methyl-D-erythritol 2,4-cyclodiphosphate + Reduced flavodoxin (R10859, EC 1.17.7.3). Catalysed by (E)-4-hydroxy-3-methylbut-2-enyl-diphosphate synthase: ispG.
7. 1-Hydroxy-2-methyl-2-butenyl 4-diphosphate <=> Isopentenyl diphosphate. 1-Hydroxy-2-methyl-2-butenyl 4-diphosphate + 2 Reduced ferredoxin + 2 H+ <=> Isopentenyl diphosphate + 2 Oxidized ferredoxin + H2O (R05884, EC 1.17.7.4). Catalysed by 4-hydroxy-3-methylbut-2-en-1-yl diphosphate reductase: ispH (NCTC11923_00080).
8. Isopentenyl diphosphate <=> Dimethylallyl diphosphate (R01123, EC 5.3.3.2). Catalysed by isopentenyl-diphosphate Delta-isomerase: fni (NCTC11923_02259).

## Reaction sequence 4
1. L-Glutamyl-tRNA(Glu) <=> (S)-4-Amino-5-oxopentanoate. L-Glutamyl-tRNA(Glu) + NADPH + H+ <=> (S)-4-Amino-5-oxopentanoate + tRNA(Glu) + NADP+ (R04109, EC 1.2.1.70). Catalysed by glutamyl-tRNA reductase: hemA (NCTC11923_00425).
2. (S)-4-Amino-5-oxopentanoate <=> 5-Aminolevulinate. 5-Aminolevulinate <=> (S)-4-Amino-5-oxopentanoate (R02272, EC 5.4.3.8). Catalysed by glutamate-1-semialdehyde 2,1-aminomutase: hemL (NCTC11923_00436), hemL2 (NCTC11923_00516).
3. 5-Aminolevulinate <=> Porphobilinogen. 2 5-Aminolevulinate <=> Porphobilinogen + 2 H2O (R00036, EC 4.2.1.24). Catalysed by porphobilinogen synthase: hemB (NCTC11923_00430).
4. Porphobilinogen <=> Hydroxymethylbilane. 4 Porphobilinogen + H2O <=> Hydroxymethylbilane + 4 Ammonia (R00084, EC 2.5.1.61). Catalysed by hydroxymethylbilane synthase: hemC (NCTC11923_00428).
5. Hydroxymethylbilane <=> Uroporphyrinogen III. Hydroxymethylbilane <=> Uroporphyrinogen III + H2O (R03165, EC 4.2.1.75). Catalysed by uroporphyrinogen-III synthase: NCTC11923_00429.
6. Uroporphyrinogen III <=> Precorrin 2. 2 S-Adenosyl-L-methionine + Uroporphyrinogen III <=> 2 S-Adenosyl-L-homocysteine + Precorrin 2 (R03194, EC 2.1.1.107). Catalysed by uroporphyrin-III C-methyltransferase / precorrin-2 dehydrogenase / sirohydrochlorin ferrochelatase: cysG (NCTC11923_01514).
7. Precorrin 2 <=> Sirohydrochlorin. Precorrin 2 + NAD+ <=> Sirohydrochlorin + NADH + H+ (R03947, EC 1.3.1.76). Catalysed by uroporphyrin-III C-methyltransferase / precorrin-2 dehydrogenase / sirohydrochlorin ferrochelatase: cysG.
8. Sirohydrochlorin <=> Siroheme. Siroheme + 2 H+ <=> Fe2+ + Sirohydrochlorin (R02864, EC 4.99.1.4). Catalysed by uroporphyrin-III C-methyltransferase / precorrin-2 dehydrogenase / sirohydrochlorin ferrochelatase: cysG.

## Reaction sequence 5 (genes listed for only part of it)
1. Phosphoenolpyruvate + D-Erythrose 4-phosphate <=> 2-Dehydro-3-deoxy-D-arabino-heptonate 7-phosphate. Phosphoenolpyruvate + D-Erythrose 4-phosphate + H2O <=> 2-Dehydro-3-deoxy-D-arabino-heptonate 7-phosphate + Orthophosphate (R01826, EC 2.5.1.54). Catalysed by 3-deoxy-7-phosphoheptulonate synthase: aroH_1 (NCTC11923_01703), aroH_2 (NCTC11923_02449).
2. 2-Dehydro-3-deoxy-D-arabino-heptonate 7-phosphate <=> 3-Dehydroquinate. 2-Dehydro-3-deoxy-D-arabino-heptonate 7-phosphate <=> 3-Dehydroquinate + Orthophosphate (R03083, EC 4.2.3.4). Catalysed by shikimate kinase / 3-dehydroquinate synthase: aroB (NCTC11923_01974).
3. 3-Dehydroquinate <=> 3-Dehydroshikimate. 3-Dehydroquinate <=> 3-Dehydroshikimate + H2O (R03084, EC 4.2.1.10). Catalysed by 3-dehydroquinate dehydratase I: aroD (NCTC11923_00124).
4. 3-Dehydroshikimate <=> Shikimate. Reaction R02413. No gene is listed for this step.
5. Shikimate <=> Shikimate 3-phosphate. ATP + Shikimate <=> ADP + Shikimate 3-phosphate (R02412, EC 2.7.1.71). Catalysed by shikimate kinase: NCTC11923_01973; shikimate kinase / 3-dehydroquinate synthase: aroB.
6. Shikimate 3-phosphate <=> 5-O-(1-Carboxyvinyl)-3-phosphoshikimate. Phosphoenolpyruvate + Shikimate 3-phosphate <=> Orthophosphate + 5-O-(1-Carboxyvinyl)-3-phosphoshikimate (R03460, EC 2.5.1.19). Catalysed by 3-phosphoshikimate 1-carboxyvinyltransferase: aroA (NCTC11923_02468).
7. 5-O-(1-Carboxyvinyl)-3-phosphoshikimate <=> Chorismate. 5-O-(1-Carboxyvinyl)-3-phosphoshikimate <=> Chorismate + Orthophosphate (R01714, EC 4.2.3.5). Catalysed by chorismate synthase: aroC (NCTC11923_01975).

## Reaction sequence 6
1. Chorismate <=> Anthranilate. Chorismate + Ammonia <=> Anthranilate + Pyruvate + H2O (R00985, EC 4.1.3.27). Catalysed by anthranilate synthase component I: trpE (NCTC11923_01639); anthranilate synthase component II: trpG (NCTC11923_01638). Alternatively: Chorismate + L-Glutamine <=> Anthranilate + Pyruvate + L-Glutamate (R00986, EC 4.1.3.27). Catalysed by anthranilate synthase component I: trpE; anthranilate synthase component II: trpG.
2. Anthranilate <=> N-(5-Phospho-D-ribosyl)anthranilate. N-(5-Phospho-D-ribosyl)anthranilate + Diphosphate <=> Anthranilate + 5-Phospho-alpha-D-ribose 1-diphosphate (R01073, EC 2.4.2.18). Catalysed by anthranilate phosphoribosyltransferase: trpD (NCTC11923_01637).
3. N-(5-Phospho-D-ribosyl)anthranilate <=> 1-(2-Carboxyphenylamino)-1-deoxy-D-ribulose 5-phosphate (R03509, EC 5.3.1.24). Catalysed by phosphoribosyl isomerase A: priA_2.
4. 1-(2-Carboxyphenylamino)-1-deoxy-D-ribulose 5-phosphate <=> Indoleglycerol phosphate. 1-(2-Carboxyphenylamino)-1-deoxy-D-ribulose 5-phosphate <=> Indoleglycerol phosphate + CO2 + H2O (R03508, EC 4.1.1.48). Catalysed by indole-3-glycerol phosphate synthase: trpC (NCTC11923_01775).
5. Indoleglycerol phosphate <=> L-Tryptophan. L-Serine + Indoleglycerol phosphate <=> L-Tryptophan + D-Glyceraldehyde 3-phosphate + H2O (R02722, EC 4.2.1.20). Catalysed by tryptophan synthase alpha chain: trpA (NCTC11923_01635); tryptophan synthase beta chain: trpB_1 (NCTC11923_01636); tryptophan synthase beta chain: trpB_2 (NCTC11923_02608).

## Reaction sequence 7
1. L-Aspartate <=> 4-Phospho-L-aspartate. ATP + L-Aspartate <=> ADP + 4-Phospho-L-aspartate (R00480, EC 2.7.2.4). Catalysed by aspartate kinase: lysC (NCTC11923_00448).
2. 4-Phospho-L-aspartate <=> L-Aspartate 4-semialdehyde. L-Aspartate 4-semialdehyde + Orthophosphate + NADP+ <=> 4-Phospho-L-aspartate + NADPH + H+ (R02291, EC 1.2.1.11). Catalysed by aspartate-semialdehyde dehydrogenase: asd (NCTC11923_00447).
3. L-Aspartate 4-semialdehyde <=> L-Homoserine. L-Homoserine + NAD+ <=> L-Aspartate 4-semialdehyde + NADH + H+ (R01773, EC 1.1.1.3). Catalysed by homoserine dehydrogenase: hom (NCTC11923_02421). Alternatively: L-Homoserine + NADP+ <=> L-Aspartate 4-semialdehyde + NADPH + H+ (R01775, EC 1.1.1.3). Catalysed by homoserine dehydrogenase: hom.
4. L-Homoserine <=> O-Phospho-L-homoserine. ATP + L-Homoserine <=> ADP + O-Phospho-L-homoserine (R01771, EC 2.7.1.39). Catalysed by homoserine kinase: thrB (NCTC11923_02420).
5. O-Phospho-L-homoserine <=> L-Threonine. O-Phospho-L-homoserine + H2O <=> L-Threonine + Orthophosphate (R01466, EC 4.2.3.1). Catalysed by threonine synthase: thrC (NCTC11923_00535).

## Reaction sequence 8
1. 3-Methyl-2-oxobutanoic acid + Acetyl-CoA <=> alpha-Isopropylmalate. alpha-Isopropylmalate + CoA <=> Acetyl-CoA + 3-Methyl-2-oxobutanoic acid + H2O (R01213, EC 2.3.3.13). Catalysed by 2-isopropylmalate synthase: leuA_1 (NCTC11923_01666), leuA_2 (NCTC11923_02386).
2. alpha-Isopropylmalate <=> (2R,3S)-3-Isopropylmalate. alpha-Isopropylmalate <=> 2-Isopropylmaleate + H2O (R03968, EC 4.2.1.33). Catalysed by 3-isopropylmalate/(R)-2-methylmalate dehydratase large subunit: leuC (NCTC11923_01545); 3-isopropylmalate/(R)-2-methylmalate dehydratase small subunit: leuD (NCTC11923_01546). Then: (2R,3S)-3-Isopropylmalate <=> 2-Isopropylmaleate + H2O (R04001, EC 4.2.1.33). Catalysed by 3-isopropylmalate/(R)-2-methylmalate dehydratase large subunit: leuC; 3-isopropylmalate/(R)-2-methylmalate dehydratase small subunit: leuD.
3. (2R,3S)-3-Isopropylmalate => 4-Methyl-2-oxopentanoate. (2R,3S)-3-Isopropylmalate + NAD+ <=> (2S)-2-Isopropyl-3-oxosuccinate + NADH + H+ (R04426, EC 1.1.1.85). Catalysed by 3-isopropylmalate dehydrogenase: leuB (NCTC11923_02390). Then: 4-Methyl-2-oxopentanoate + CO2 <=> (2S)-2-Isopropyl-3-oxosuccinate (R01652). Non-enzymatic.

## Reaction sequence 9
1. D-Glucose 1-phosphate <=> dTDP-glucose. dTTP + D-Glucose 1-phosphate <=> Diphosphate + dTDP-glucose (R02328, EC 2.7.7.24). Catalysed by glucose-1-phosphate thymidylyltransferase: rmlA (NCTC11923_02529).
2. dTDP-glucose <=> dTDP-4-oxo-6-deoxy-D-glucose. dTDP-glucose <=> dTDP-4-oxo-6-deoxy-D-glucose + H2O (R06513, EC 4.2.1.46). Catalysed by dTDP-glucose 4,6-dehydratase: rmlB (NCTC11923_02551).
3. dTDP-4-oxo-6-deoxy-D-glucose <=> dTDP-4-dehydro-beta-L-rhamnose (R06514, EC 5.1.3.13). Catalysed by dTDP-4-dehydrorhamnose 3,5-epimerase/reductase: rfbC (NCTC11923_02539).
4. dTDP-4-dehydro-beta-L-rhamnose <=> dTDP-L-rhamnose. dTDP-L-rhamnose + NADP+ <=> dTDP-4-dehydro-beta-L-rhamnose + NADPH + H+ (R02777, EC 1.1.1.133). Catalysed by dTDP-4-dehydrorhamnose 3,5-epimerase/reductase: rfbC.

## Reaction sequence 10
1. Dimethylallyl diphosphate + Isopentenyl diphosphate <=> Geranyl diphosphate. Dimethylallyl diphosphate + Isopentenyl diphosphate <=> Diphosphate + Geranyl diphosphate (R01658, EC 2.5.1.1). Catalysed by geranylgeranyl diphosphate synthase, type I: NCTC11923_01705.
2. Geranyl diphosphate + Isopentenyl diphosphate <=> trans,trans-Farnesyl diphosphate. Geranyl diphosphate + Isopentenyl diphosphate <=> Diphosphate + trans,trans-Farnesyl diphosphate (R02003, EC 2.5.1.10). Catalysed by geranylgeranyl diphosphate synthase, type I: NCTC11923_01705.
3. trans,trans-Farnesyl diphosphate + Isopentenyl diphosphate <=> Geranylgeranyl diphosphate. trans,trans-Farnesyl diphosphate + Isopentenyl diphosphate <=> Diphosphate + Geranylgeranyl diphosphate (R02061, EC 2.5.1.29). Catalysed by geranylgeranyl diphosphate synthase, type I: NCTC11923_01705.

## Reaction sequence 11
1. L-Serine <=> O-Acetyl-L-serine. L-Serine + Acetyl-CoA <=> O-Acetyl-L-serine + CoA (R00586, EC 2.3.1.30). Catalysed by serine O-acetyltransferase: cysE (NCTC11923_01433).
2. O-Acetyl-L-serine + Hydrogen sulfide <=> L-Cysteine. O-Acetyl-L-serine + Hydrogen sulfide <=> L-Cysteine + Acetate (R00897, EC 2.5.1.47). Catalysed by cysteine synthase: cysK1 (NCTC11923_01434).

## Reaction sequence 12 (genes listed for only part of it)
1. L-Glutamate <=> L-Glutamyl-tRNA(Glu). tRNA(Glu) + L-Glutamate + ATP <=> L-Glutamyl-tRNA(Glu) + Diphosphate + AMP (R05578, EC 6.1.1.17). Catalysed by glutamyl-tRNA synthetase: gltX (NCTC11923_01490).
2. L-Glutamyl-tRNA(Glu) <=> (S)-4-Amino-5-oxopentanoate. Reaction R04109 (hemA), as in step 1 of reaction sequence 4.
3. (S)-4-Amino-5-oxopentanoate <=> 5-Aminolevulinate. Reaction R02272 (hemL, hemL2), as in step 2 of reaction sequence 4.
4. 5-Aminolevulinate <=> Porphobilinogen. Reaction R00036 (hemB), as in step 3 of reaction sequence 4.
5. Porphobilinogen <=> Hydroxymethylbilane. Reaction R00084 (hemC), as in step 4 of reaction sequence 4.
6. Hydroxymethylbilane <=> Uroporphyrinogen III. Reaction R03165 (NCTC11923_00429), as in step 5 of reaction sequence 4.
7. Uroporphyrinogen III <=> Coproporphyrinogen III. Uroporphyrinogen III <=> Coproporphyrinogen III + 4 CO2 (R03197, EC 4.1.1.37). Catalysed by uroporphyrinogen decarboxylase: hemE (NCTC11923_00426).
8. Coproporphyrinogen III <=> Protoporphyrinogen IX. Reaction R03220 or R06895. No gene is listed for this step.
9. Protoporphyrinogen IX <=> Protoporphyrin. Protoporphyrinogen IX + 3 Oxygen <=> Protoporphyrin + 3 Hydrogen peroxide (R03222, EC 1.3.3.4). Catalysed by protoporphyrinogen/coproporphyrinogen III oxidase: hemY (NCTC11923_00427). Alternatively: Protoporphyrinogen IX + 3 Quinone <=> Protoporphyrin + 3 Hydroquinone (R09489, EC 1.3.5.3). Catalysed by menaquinone-dependent protoporphyrinogen oxidase: hemG (NCTC11923_02145).
10. Protoporphyrin <=> Heme. Protoporphyrin + Fe2+ <=> Heme + 2 H+ (R00310, EC 4.98.1.1). Catalysed by protoporphyrin/coproporphyrin ferrochelatase: hemH (NCTC11923_00424).

## Reaction sequence 13 (genes listed for only part of it)
1. L-Aspartate <=> 4-Phospho-L-aspartate. Reaction R00480 (lysC), as in step 1 of reaction sequence 7.
2. 4-Phospho-L-aspartate <=> L-Aspartate 4-semialdehyde. Reaction R02291 (asd), as in step 2 of reaction sequence 7.
3. L-Aspartate 4-semialdehyde <=> (2S,4S)-4-Hydroxy-2,3,4,5-tetrahydrodipicolinate. L-Aspartate 4-semialdehyde + Pyruvate <=> (2S,4S)-4-Hydroxy-2,3,4,5-tetrahydrodipicolinate + H2O (R10147, EC 4.3.3.7). Catalysed by 4-hydroxy-tetrahydrodipicolinate synthase: dapA_1 (NCTC11923_00882), yagE (NCTC11923_01450), dapA_2 (NCTC11923_02225).
4. (2S,4S)-4-Hydroxy-2,3,4,5-tetrahydrodipicolinate <=> 2,3,4,5-Tetrahydrodipicolinate. 2,3,4,5-Tetrahydrodipicolinate + NAD+ + H2O <=> (2S,4S)-4-Hydroxy-2,3,4,5-tetrahydrodipicolinate + NADH + H+ (R04198, EC 1.17.1.8). Catalysed by 4-hydroxy-tetrahydrodipicolinate reductase: dapB (NCTC11923_02230). Alternatively: 2,3,4,5-Tetrahydrodipicolinate + NADP+ + H2O <=> (2S,4S)-4-Hydroxy-2,3,4,5-tetrahydrodipicolinate + NADPH + H+ (R04199, EC 1.17.1.8). Catalysed by 4-hydroxy-tetrahydrodipicolinate reductase: dapB.
5. 2,3,4,5-Tetrahydrodipicolinate <=> LL-2,6-Diaminoheptanedioate. Reaction R07613. No gene is listed for this step.
6. LL-2,6-Diaminoheptanedioate <=> meso-2,6-Diaminoheptanedioate (R02735, EC 5.1.1.7). Catalysed by diaminopimelate epimerase: dapF (NCTC11923_01530).
7. meso-2,6-Diaminoheptanedioate <=> L-Lysine. meso-2,6-Diaminoheptanedioate <=> L-Lysine + CO2 (R00451, EC 4.1.1.20). Catalysed by diaminopimelate decarboxylase: lysA (NCTC11923_02425).

## Reaction sequence 14 (genes listed for only part of it)
1. Chorismate <=> Isochorismate (R01717, EC 5.4.4.2). Catalysed by menaquinone-specific isochorismate synthase: dhbC (NCTC11923_02637).
2. Isochorismate <=> 2-Succinyl-5-enolpyruvyl-6-hydroxy-3-cyclohexene-1-carboxylate. Isochorismate + 2-Oxoglutarate <=> 2-Succinyl-5-enolpyruvyl-6-hydroxy-3-cyclohexene-1-carboxylate + CO2 (R08165, EC 2.2.1.9). Catalysed by 2-succinyl-5-enolpyruvyl-6-hydroxy-3-cyclohexene-1-carboxylate synthase: menD (NCTC11923_02639).
3. 2-Succinyl-5-enolpyruvyl-6-hydroxy-3-cyclohexene-1-carboxylate <=> (1R,6R)-6-Hydroxy-2-succinylcyclohexa-2,4-diene-1-carboxylate. Reaction R08166. No gene is listed for this step.
4. (1R,6R)-6-Hydroxy-2-succinylcyclohexa-2,4-diene-1-carboxylate <=> 2-Succinylbenzoate. 2-Succinylbenzoate + H2O <=> (1R,6R)-6-Hydroxy-2-succinylcyclohexa-2,4-diene-1-carboxylate (R04031, EC 4.2.1.113). Catalysed by o-succinylbenzoate synthase: ykfB (NCTC11923_02640).
5. 2-Succinylbenzoate <=> 2-Succinylbenzoyl-CoA. ATP + 2-Succinylbenzoate + CoA <=> AMP + Diphosphate + 2-Succinylbenzoyl-CoA (R04030, EC 6.2.1.26). Catalysed by o-succinylbenzoate---CoA ligase: menE (NCTC11923_02644).
6. 2-Succinylbenzoyl-CoA <=> 1,4-Dihydroxy-2-naphthoyl-CoA. 2-Succinylbenzoyl-CoA <=> 1,4-Dihydroxy-2-naphthoyl-CoA + H2O (R07263, EC 4.1.3.36). Catalysed by naphthoate synthase: menB (NCTC11923_02641).
7. 1,4-Dihydroxy-2-naphthoyl-CoA <=> 1,4-Dihydroxy-2-naphthoate. Reaction R07262. No gene is listed for this step.
8. 1,4-Dihydroxy-2-naphthoate + all-trans-Polyprenyl diphosphate <=> Demethylmenaquinol. all-trans-Polyprenyl diphosphate + 1,4-Dihydroxy-2-naphthoate <=> Demethylmenaquinol + Diphosphate + CO2 (R10757, EC 2.5.1.74). Catalysed by 1,4-dihydroxy-2-naphthoate polyprenyltransferase: menA (NCTC11923_02643).
9. Demethylmenaquinol <=> Menaquinol. Demethylmenaquinol + S-Adenosyl-L-methionine <=> Menaquinol + S-Adenosyl-L-homocysteine (R09736, EC 2.1.1.163). Catalysed by demethylmenaquinone methyltransferase / 2-methoxy-6-polyprenyl-1,4-benzoquinol methylase: ubiE (NCTC11923_02636).

## Reaction sequence 15 (genes listed for only part of it)
1. D-Glucose 1-phosphate <=> ADP-glucose. ATP + D-Glucose 1-phosphate <=> Diphosphate + ADP-glucose (R00948, EC 2.7.7.27). Catalysed by glucose-1-phosphate adenylyltransferase: glgC (NCTC11923_01680).
2. ADP-glucose <=> Amylose. Reaction R02421. No gene is listed for this step.
3. Amylose <=> Starch (R02110, EC 2.4.1.18). Catalysed by 1,4-alpha-glucan branching enzyme: glgB (NCTC11923_01352).
4. Starch <=> Maltodextrin. Starch + n H2O <=> (n+1) Maltodextrin (R11261, EC 3.2.1.68). Catalysed by isoamylase: glgX_1 (NCTC11923_01357), glgX_2 (NCTC11923_02025).
5. Maltodextrin <=> 1-alpha-D-[(1->4)-alpha-D-Glucosyl](n-1)-alpha-D-glucopyranoside (R01824, EC 5.4.99.15). Catalysed by (1->4)-alpha-D-glucan 1-alpha-D-glucosylmutase: treY (NCTC11923_02026).
6. 1-alpha-D-[(1->4)-alpha-D-Glucosyl](n-1)-alpha-D-glucopyranoside <=> alpha,alpha-Trehalose. 1-alpha-D-[(1->4)-alpha-D-Glucosyl](n-1)-alpha-D-glucopyranoside + H2O <=> alpha,alpha-Trehalose + Maltodextrin (R11256, EC 3.2.1.141). Catalysed by maltooligosyltrehalose trehalohydrolase: treZ (NCTC11923_02027).

## Reaction sequence 16 (genes listed for only part of it)
1. Ammonia <=> L-Glutamine. ATP + L-Glutamate + Ammonia <=> ADP + Orthophosphate + L-Glutamine (R00253, EC 6.3.1.2). Catalysed by glutamine synthetase: glnA1 (NCTC11923_02045), glnA (NCTC11923_02053).
2. L-Glutamine <=> Carbamoyl phosphate. 2 ATP + L-Glutamine + HCO3- + H2O <=> 2 ADP + Orthophosphate + L-Glutamate + Carbamoyl phosphate (R00575, EC 6.3.5.5). Catalysed by carbamoyl-phosphate synthase large subunit: carB (NCTC11923_01964); carbamoyl-phosphate synthase small subunit: carA (NCTC11923_01965).
3. Carbamoyl phosphate <=> L-Citrulline. Carbamoyl phosphate + L-Ornithine <=> Orthophosphate + L-Citrulline (R01398, EC 2.1.3.3). Catalysed by ornithine carbamoyltransferase: argF (NCTC11923_01949).
4. L-Citrulline <=> N-(L-Arginino)succinate. ATP + L-Citrulline + L-Aspartate <=> AMP + Diphosphate + N-(L-Arginino)succinate (R01954, EC 6.3.4.5). Catalysed by argininosuccinate synthase: argG (NCTC11923_02139).
5. N-(L-Arginino)succinate <=> L-Arginine. N-(L-Arginino)succinate <=> Fumarate + L-Arginine (R01086, EC 4.3.2.1). Catalysed by argininosuccinate lyase: argH (NCTC11923_02137).
6. L-Arginine <=> CO2 + Ammonia. Reaction R13308. No gene is listed for this step.

## Reaction sequence 17 (genes listed for only part of it)
1. Acetyl-CoA + Oxaloacetate <=> Citrate. Citrate + CoA <=> Acetyl-CoA + H2O + Oxaloacetate (R00351, EC 2.3.3.1). Catalysed by citrate synthase: gltA2 (NCTC11923_02661).
2. Citrate <=> cis-Aconitate. Citrate <=> cis-Aconitate + H2O (R01325, EC 4.2.1.3). Catalysed by aconitate hydratase: acnA (NCTC11923_01726).
3. cis-Aconitate <=> Isocitrate. Isocitrate <=> cis-Aconitate + H2O (R01900, EC 4.2.1.3). Catalysed by aconitate hydratase: acnA.
4. Isocitrate <=> Glyoxylate. Reaction R00479. No gene is listed for this step.
5. Acetyl-CoA + Glyoxylate => (S)-Malate. Reaction R00472 or R00473 then R10612. No gene is listed for this step.
6. (S)-Malate <=> Oxaloacetate. (S)-Malate + NAD+ <=> Oxaloacetate + NADH + H+ (R00342, EC 1.1.1.37). Catalysed by malate dehydrogenase: mdh (NCTC11923_01341).

## Reaction sequence 18 (genes listed for only part of it)
1. Acetyl-CoA <=> Acetoacetyl-CoA. Reaction R00238. No gene is listed for this step.
2. Acetoacetyl-CoA + Acetyl-CoA <=> (S)-3-Hydroxy-3-methylglutaryl-CoA. Reaction R01978. No gene is listed for this step.
3. (S)-3-Hydroxy-3-methylglutaryl-CoA <=> (R)-Mevalonate. Reaction R02082. No gene is listed for this step.
4. (R)-Mevalonate <=> (R)-5-Phosphomevalonate. ATP + (R)-Mevalonate <=> ADP + (R)-5-Phosphomevalonate (R02245, EC 2.7.1.36). Catalysed by mevalonate kinase: NCTC11923_02256.
5. (R)-5-Phosphomevalonate <=> (R)-5-Diphosphomevalonate. ATP + (R)-5-Phosphomevalonate <=> ADP + (R)-5-Diphosphomevalonate (R03245, EC 2.7.4.2). Catalysed by phosphomevalonate kinase: NCTC11923_02258.
6. (R)-5-Diphosphomevalonate <=> Isopentenyl diphosphate. ATP + (R)-5-Diphosphomevalonate <=> ADP + Orthophosphate + Isopentenyl diphosphate + CO2 (R01121, EC 4.1.1.33). Catalysed by diphosphomevalonate decarboxylase: NCTC11923_02257.
7. Isopentenyl diphosphate <=> Dimethylallyl diphosphate. Reaction R01123 (fni), as in step 8 of reaction sequence 3.

## Reaction sequence 19
1. Chorismate <=> Prephenate (R01715, EC 5.4.99.5). Catalysed by chorismate mutase: tyrA (NCTC11923_02347).
2. Prephenate <=> Phenylpyruvate. Prephenate <=> Phenylpyruvate + H2O + CO2 (R01373, EC 4.2.1.51). Catalysed by prephenate dehydratase: pheA (NCTC11923_00396).
3. Phenylpyruvate <=> L-Phenylalanine. L-Phenylalanine + 2-Oxoglutarate <=> Phenylpyruvate + L-Glutamate (R00694, EC 2.6.1.1, 2.6.1.9). Catalysed by aspartate aminotransferase: NCTC11923_00003; histidinol-phosphate aminotransferase: pat, hisC.

## Reaction sequence 20 (genes listed for only part of it)
1. L-Valine <=> 3-Methyl-2-oxobutanoic acid. Reaction R01214 (ilvE), as in step 5 of reaction sequence 1.
2. 3-Methyl-2-oxobutanoic acid <=> 2-Dehydropantoate. 5,10-Methylenetetrahydrofolate + 3-Methyl-2-oxobutanoic acid + H2O <=> Tetrahydrofolate + 2-Dehydropantoate (R01226, EC 2.1.2.11). Catalysed by 3-methyl-2-oxobutanoate hydroxymethyltransferase: panB (NCTC11923_02054).
3. 2-Dehydropantoate <=> (R)-Pantoate. Reaction R02472. No gene is listed for this step.
4. New starting compound: L-Aspartate <=> beta-Alanine. Reaction R00489. No gene is listed for this step.
5. (R)-Pantoate + beta-Alanine <=> Pantothenate. ATP + (R)-Pantoate + beta-Alanine <=> AMP + Diphosphate + Pantothenate (R02473, EC 6.3.2.1). Catalysed by pantoate--beta-alanine ligase: panC (NCTC11923_01011).

## Further reactions
Hydrogen peroxide <=> Oxygen. 2 Hydrogen peroxide <=> Oxygen + 2 H2O (R00009, EC 1.11.1.6). Catalysed by catalase: katA (NCTC11923_02235).
Glyoxylate + L-Glutamate <=> 2-Oxoglutarate + Glycine. Glycine + 2-Oxoglutarate <=> Glyoxylate + L-Glutamate (R00372, EC 2.6.1.-). Catalysed by 2-aminoadipate transaminase: lysN (NCTC11923_00536).
Glycine <=> L-Serine. 5,10-Methylenetetrahydrofolate + Glycine + H2O <=> Tetrahydrofolate + L-Serine (R00945, EC 2.1.2.1). Catalysed by glycine hydroxymethyltransferase: glyA1 (NCTC11923_01191).
Glycine <=> Ammonia. Glycine + Tetrahydrofolate + NAD+ <=> 5,10-Methylenetetrahydrofolate + Ammonia + CO2 + NADH + H+ (R01221, EC 1.4.1.27). Catalysed by glycine cleavage system P protein (glycine dehydrogenase): gcvP (NCTC11923_01517); dihydrolipoyl dehydrogenase: pdhD (NCTC11923_02039); glycine cleavage system T protein (aminomethyltransferase): gcvT (NCTC11923_01516); glycine cleavage system H protein: gcvH (NCTC11923_01515).
GTP <=> 2,5-Diamino-6-(5-phospho-D-ribosylamino)pyrimidin-4(3H)-one. GTP + 4 H2O <=> Formate + 2,5-Diamino-6-(5-phospho-D-ribosylamino)pyrimidin-4(3H)-one + 2 Orthophosphate (R00425, EC 3.5.4.25). Catalysed by 3,4-dihydroxy 2-butanone 4-phosphate synthase / GTP cyclohydrolase II: ribBA (NCTC11923_00307).
2,5-Diamino-6-(5-phospho-D-ribosylamino)pyrimidin-4(3H)-one <=> 5-Amino-6-(5'-phosphoribosylamino)uracil. 2,5-Diamino-6-(5-phospho-D-ribosylamino)pyrimidin-4(3H)-one + H2O <=> 5-Amino-6-(5'-phosphoribosylamino)uracil + Ammonia (R03459, EC 3.5.4.26). Catalysed by diaminohydroxyphosphoribosylaminopyrimidine deaminase / 5-amino-6-(5-phosphoribosylamino)uracil reductase: ribD (NCTC11923_00309).
5-Amino-6-(5'-phosphoribosylamino)uracil <=> 5-Amino-6-(5'-phospho-D-ribitylamino)uracil. 5-Amino-6-(5'-phospho-D-ribitylamino)uracil + NADP+ <=> 5-Amino-6-(5'-phosphoribosylamino)uracil + NADPH + H+ (R03458, EC 1.1.1.193). Catalysed by diaminohydroxyphosphoribosylaminopyrimidine deaminase / 5-amino-6-(5-phosphoribosylamino)uracil reductase: ribD.
5-Amino-6-(5'-phospho-D-ribitylamino)uracil <=> 5-Amino-6-(1-D-ribitylamino)uracil. 5-Amino-6-(5'-phospho-D-ribitylamino)uracil + H2O <=> 5-Amino-6-(1-D-ribitylamino)uracil + Orthophosphate (R07280, EC 3.1.3.104). Catalysed by FMN hydrolase / 5-amino-6-(5-phospho-D-ribitylamino)uracil phosphatase: NCTC11923_00204.
D-Ribulose 5-phosphate <=> L-3,4-Dihydroxybutan-2-one 4-phosphate. D-Ribulose 5-phosphate <=> L-3,4-Dihydroxybutan-2-one 4-phosphate + Formate (R07281, EC 4.1.99.12). Catalysed by 3,4-dihydroxy 2-butanone 4-phosphate synthase / GTP cyclohydrolase II: ribBA.
Riboflavin <=> FMN. ATP + Riboflavin <=> ADP + FMN (R00549, EC 2.7.1.26). Catalysed by riboflavin kinase / FMN adenylyltransferase: ribF (NCTC11923_02238).
FMN <=> FAD. ATP + FMN <=> Diphosphate + FAD (R00161, EC 2.7.7.2). Catalysed by riboflavin kinase / FMN adenylyltransferase: ribF.
2-Methoxy-6-all-trans-polyprenyl-1,4-benzoquinol <=> 5-Methoxy-2-methyl-3-(all-trans-polyprenyl)benzene-1,4-diol. S-Adenosyl-L-methionine + 2-Methoxy-6-all-trans-polyprenyl-1,4-benzoquinol <=> S-Adenosyl-L-homocysteine + 5-Methoxy-2-methyl-3-(all-trans-polyprenyl)benzene-1,4-diol (R09737, EC 2.1.1.201). Catalysed by demethylmenaquinone methyltransferase / 2-methoxy-6-polyprenyl-1,4-benzoquinol methylase: ubiE.
D-Fructose 6-phosphate <=> D-Mannose 6-phosphate. D-Mannose 6-phosphate <=> D-Fructose 6-phosphate (R00772, EC 5.3.1.8). Catalysed by mannose-6-phosphate isomerase: manA (NCTC11923_02528).
D-Mannose 6-phosphate <=> D-Mannose 1-phosphate (R01818, EC 5.4.2.8). Catalysed by phosphomannomutase: NCTC11923_01238.
D-Mannose 1-phosphate <=> GDP-mannose. GTP + D-Mannose 1-phosphate <=> Diphosphate + GDP-mannose (R00885, EC 2.7.7.13). Catalysed by mannose-1-phosphate guanylyltransferase: manC1 (NCTC11923_01204).
Indoleglycerol phosphate <=> Indole. Indoleglycerol phosphate <=> Indole + D-Glyceraldehyde 3-phosphate (R02340, EC 4.2.1.20). Catalysed by tryptophan synthase alpha chain: trpA; tryptophan synthase beta chain: trpB_1; tryptophan synthase beta chain: trpB_2.
L-Methionine <=> S-Adenosyl-L-methionine. Orthophosphate + Diphosphate + S-Adenosyl-L-methionine <=> ATP + L-Methionine + H2O (R00177, EC 2.5.1.6). Catalysed by S-adenosylmethionine synthetase: metK (NCTC11923_01958).
Fe-coproporphyrin III <=> Heme. Fe-coproporphyrin III + 2 S-Adenosyl-L-methionine <=> Heme + 2 CO2 + 2 5'-Deoxyadenosine + 2 L-Methionine (R12002, EC 1.3.98.6). Catalysed by AdoMet-dependent heme synthase: NCTC11923_00579.
L-Arogenate <=> L-Phenylalanine. L-Arogenate <=> L-Phenylalanine + H2O + CO2 (R00691, EC 4.2.1.51). Catalysed by prephenate dehydratase: pheA.
L-Glutamate + L-Cysteine => gamma-L-Glutamyl-L-cysteine. ATP + L-Glutamate + L-Cysteine <=> ADP + Orthophosphate + gamma-L-Glutamyl-L-cysteine (R00894, EC 6.3.2.2). Catalysed by glutamate---cysteine ligase: gshA (NCTC11923_01883).
trans,trans-Farnesyl diphosphate <=> di-trans,poly-cis-Undecaprenyl diphosphate. trans,trans-Farnesyl diphosphate + 8 Isopentenyl diphosphate <=> di-trans,poly-cis-Undecaprenyl diphosphate + 8 Diphosphate (R06447, EC 2.5.1.31). Catalysed by undecaprenyl diphosphate synthase: uppS (NCTC11923_01668).

Name of this pathway: Biosynthesis of secondary metabolites - Actinomyces slackii
KEGG pathway asla01110
Class: Pathway map
